One subsystem of iRS1597 (opencobra/m_model_collection), a genome-scale metabolic model of Arabidopsis thaliana: 21 reactions and 37 genes.
The model file names no subsystems; reactions are grouped by the subsystem or pathway that their identifiers have in BiGG, VMH, KEGG or MetaCyc, so a group may be only a fragment of its pathway.

1. 2-oxoadipate dehydrogenase complex
   NAD+ + CoA + 2-Oxoadipate -> Glutaryl-CoA + CO2 + NADH  (cytoplasm)
   Genes: LPD1 or AT4G16155 or AT4G26910 or AT5G55070

2. Tryptamine:oxygen oxidoreductase(deaminating)
   H2O2 + Indole-3-acetaldehyde + NH3 -> Tryptamine + H2O + Oxygen  (cytoplasm)
   Genes: (AT1G12000 and AT1G76550) or AT1G20950 or MEE51

3. tryptamine,NADPH:oxygen oxidoreductase (N-hydroxylating)
   NADPH + Tryptamine + Oxygen <-> N-Hydroxyl-tryptamine + H2O + NADP+  (cytoplasm)
   Genes: YUC3

4. N-hydroxyl-tryptamine oxidoreductase
   N-Hydroxyl-tryptamine <-> Indole-3-acetaldehyde oxime  (cytoplasm)
   Genes: SPS2

5. 3-Indoleacetaldoxime hydro-lyase
   Indole-3-acetaldehyde oxime <-> H2O + 3-Indoleacetonitrile  (cytoplasm)
   Genes: CYP71A13

6. L-tryptophan,NADPH:oxygen oxidoreductase (N-hydroxylating,
   NADPH + L-Tryptophan + Oxygen <-> H2O + NADP+ + Indole-3-acetaldehyde oxime + H+ + CO2  (cytoplasm)
   Genes: YUC3

7. 5-Hydroxy-L-tryptophan decarboxy-lyase
   5-Hydroxy-L-tryptophan <-> Serotonin + CO2  (cytoplasm)
   Genes: AAS

8. serotonin O-methyltransferase
   5-Methyltetrahydrofolate + Serotonin -> 5-Methoxytryptamine + Tetrahydrofolate  (cytoplasm)
   Genes: AT1G50000 or PRMT1A or DIM1A or AT3G13180 or PRMT6 or AT3G27180 or PRMT7 or PRMT11 or AT5G57300

9. R03955_c
   2 H+ + Xanthurenic acid -> 8-Methoxykynurenate  (cytoplasm)
   Genes: AT1G50000 or PRMT1A or DIM1A or AT3G13180 or PRMT6 or AT3G27180 or PRMT7 or PRMT11

10. Thioglucoside glucohydrolase
   H2O + Glucobrassicin -> Sulfate + D-Glucose + H+ + Sulfur + 3-Indoleacetonitrile  (cytoplasm)
   Genes: (BGLU28 and BGLU29) or PEN2

11. R04172_c
   3-Hydroxy-L-kynurenine -> 3-Hydroxykynurenamine + CO2  (cytoplasm)
   Genes: AT4G09520

12. 5-Hydroxyindoleacetaldehyde:NAD+ oxidoreductase
   NAD+ + H2O + 5-Hydroxyindoleacetaldehyde -> NADH + 5-Hydroxyindoleacetate + 2 H+  (cytoplasm)
   Genes: ALDH7B4

13. R04906_c
   6 5-Hydroxyindoleacetate + 7 H+ <-> 5 5-Hydroxyindoleacetylglycine  (cytoplasm)

14. R04910_c
   NADPH + 5-(3'-Carboxy-3'-oxopropenyl)-4,6-dihydroxypicolinate + H+ -> 5-(3'-Carboxy-3'-oxopropyl)-4,6-dihydroxypicolinate + NADP+  (cytoplasm)
   Genes: AT1G74470 or AT1G75280 or CER10 or PRR2

15. UDP-glucose:N-hydroxy-2-phenylethanethioamide
   UDP + Indolylmethyl-desulfoglucosinolate <-> Indolylmethylthiohydroximate + UDP-glucose  (cytoplasm)
   Genes: UGT74B1

16. R08609
   Indole + H+ <-> Indole-3-acetate  (cytoplasm)
   Genes: SPS2

17. 3-Indoleacetonitrile aminohydrolase
   NH3 + Indole-3-acetate -> 2 H2O + 3-Indoleacetonitrile  (cytoplasm)
   Genes: NIT2 or NIT3 or NIT4

18. Hydorogen-peroxide:hydrogen-peroxide oxidoreductase
   2 3-Hydroxyanthranilate + 2 Oxygen -> 2 H2O2 + Cinnavalininate  (cytoplasm)
   Genes: CAT3 or CAT1 or CAT2

19. 3-Hydroxyanthranilate O-methyltransferase
   Activated methyl group + 3-Hydroxyanthranilate -> 3-Methoxyanthranilate  (cytoplasm)
   Genes: AT1G50000 or PRMT1A or DIM1A or AT3G13180 or PRMT6 or AT3G27180 or PRMT7 or PRMT11 or AT5G57300

20. R00991_c
   Anthranilate + 2 H+ -> 2-Formaminobenzoylacetate  (cytoplasm)

21. R03097_c
   2-Formaminobenzoylacetate -> Indole-3-acetate + Oxygen  (cytoplasm)

Genes: LPD1, AT4G16155, AT4G26910, AT5G55070, AT1G12000, AT1G76550, AT1G20950, MEE51, AAS, AT1G50000, PRMT1A, DIM1A, AT3G13180, PRMT6, AT3G27180, PRMT7, PRMT11, AT5G57300, NIT2, NIT3, NIT4, CYP71A13, BGLU28, BGLU29, PEN2, AT4G09520, ALDH7B4, AT1G74470, AT1G75280, CER10, PRR2, YUC3, UGT74B1, SPS2, CAT3, CAT1, CAT2

Subsystem: Tryptophan metabolism